One subsystem of SRR9206224.asm1 (Gibbons-Lab/2021_microbiome_course_data), a genome-scale metabolic model of an organism or community that the file does not name: 6 reactions and 10 genes.
The model file names no subsystems; reactions are grouped by the subsystem or pathway that their identifiers have in BiGG, VMH, KEGG or MetaCyc, so a group may be only a fragment of its pathway.

1. Glutaminase, EC 1.4.1.13, 1.4.7.1, 3.5.1.2, 3.5.1.38, 4.3.3.6, 6.3.4.2, 6.3.5.2, 6.3.5.4, 6.3.5.5
   L-Glutamine + H2O -> L-Glutamate + Ammonium  (cytosol)
   Genes: k141_19_167 or k141_32_34 or k141_32_35 or k141_43_196 or k141_6_3

2. Glutamate Decarboxylase, EC 4.1.1.15
   L-Glutamate + H+ -> 4-Aminobutanoate + CO2  (cytosol)
   Genes: k141_43_64 or k141_7_222

3. Glutamate dehydrogenase  NAD, EC 1.4.1.2, 1.4.1.3, 1.4.1.4
   L-Glutamate + H2O + NAD+ <-> 2-Oxoglutarate + H+ + NADH + Ammonium  (cytosol)
   Genes: k141_25_263

4. Glutamate dehydrogenase (NADP), EC 1.4.1.13, 1.4.1.3, 1.4.1.4
   L-Glutamate + H2O + NADP+ <-> 2-Oxoglutarate + H+ + NADPH + Ammonium  (cytosol)
   Genes: k141_25_263 or k141_32_32

5. Glutamate synthase  NADH2, EC 1.4.1.14
   2-Oxoglutarate + L-Glutamine + H+ + NADH -> 2 L-Glutamate + NAD+  (cytosol)
   Genes: k141_32_32 or k141_43_136

6. Glutamate synthase (NADPH), EC 1.4.1.13
   2-Oxoglutarate + L-Glutamine + H+ + NADPH -> 2 L-Glutamate + NADP+  (cytosol)
   Genes: k141_32_32 or k141_43_136

Genes: k141_43_64, k141_7_222, k141_25_263, k141_32_32, k141_19_167, k141_32_34, k141_32_35, k141_43_196, k141_6_3, k141_43_136

Subsystem: Glutamate metabolism